# Cardiolipin Biosynthesis CL(i-14:0/19:0/20:0/24:0) (PW247421)

Organism: Homo sapiens
Category: Metabolic

## Summary
Cardiolipin (CL) is an important component of the inner mitochondrial membrane where it constitutes about 20% of the total lipid composition. It is essential for the optimal function of numerous enzymes that are involved in mitochondrial energy metabolism (Wikipedia). Cardiolipin biosynthesis occurs mainly in the mitochondria, but there also exists an alternative synthesis route for CDP-diacylglycerol that takes place in the endoplasmic reticulum. This second route may supplement this pathway. All membrane-localized enzymes are coloured dark green in the image. First, dihydroxyacetone phosphate (or glycerone phosphate) from glycolysis is used by the cytosolic enzyme glycerol-3-phosphate dehydrogenase [NAD(+)] to synthesize sn-glycerol 3-phosphate. Second, the mitochondrial outer membrane enzyme glycerol-3-phosphate acyltransferase esterifies an acyl-group to the sn-1 position of sn-glycerol 3-phosphate to form 1-acyl-sn-glycerol 3-phosphate (lysophosphatidic acid or LPA). Third, the enzyme 1-acyl-sn-glycerol-3-phosphate acyltransferase converts LPA into phosphatidic acid (PA or 1,2-diacyl-sn-glycerol 3-phosphate) by esterifying an acyl-group to the sn-2 position of the glycerol backbone. PA is then transferred to the inner mitochondrial membrane to continue cardiolipin synthesis. Fourth, magnesium-dependent phosphatidate cytidylyltransferase catalyzes the conversion of PA into CDP-diacylglycerol. Fifth, CDP-diacylglycerol--glycerol-3-phosphate 3-phosphatidyltransferase synthesizes phosphatidylglycerophosphate (PGP). Sixth, phosphatidylglycerophosphatase and protein-tyrosine phosphatase dephosphorylates PGP to form phosphatidylglycerol (PG). Last, cardiolipin synthase catalyzes the synthesis of cardiolipin by transferring a phosphatidyl group from a second CDP-diacylglycerol to PG. It requires a divalent metal cation cofactor.

## Reactions among these elements
1. Dihydroxyacetone phosphate + NADH => Glycerol 3-phosphate + NAD; catalyst: Glycerol-3-phosphate dehydrogenase [NAD(+)], cytoplasmic (GPD1)
2. Isotetradecanoyl-CoA + Glycerol 3-phosphate => Coenzyme A + LysoPA(i-14:0/0:0); catalyst: Glycerol-3-phosphate acyltransferase (GPAM)

## Proteins
Glycerol-3-phosphate dehydrogenase [NAD(+)], cytoplasmic (GPD1, P21695); 1-Acyl-sn-glycerol-3-phosphate acyltransferase epsilon (AGPAT5, Q9NUQ2); Phosphatidate cytidylyltransferase 2 (CDS2, O95674); CDP-diacylglycerol--glycerol-3-phosphate 3-phosphatidyltransferase, mitochondrial (PGS1, Q32NB8); Phosphatidylglycerophosphatase and protein-tyrosine phosphatase 1 (PTPMT1, Q8WUK0); Cardiolipin synthase (CRLS1, Q9UJA2); Glycerol-3-phosphate acyltransferase

## Genes in the diagram
GPAM

## Metabolites
CDP-DG(20:0/24:0); Coenzyme A; Cytidine monophosphate; Cytidine triphosphate; Dihydroxyacetone phosphate; Glycerol 3-phosphate; Hydrogen Ion; Isotetradecanoyl-CoA; LysoPA(i-14:0/0:0); NAD; NADH; Nonadecanoyl-CoA; PG(16:0/16:0); Phosphate; Pyrophosphate; Water

## References
PMID 16678169, PMID 21173190, PMID 22409430, PMID 18238778, PMID 16460752